Cardiolipin Biosynthesis CL(15:0/a-15:0/i-17:0/18:2(9Z,11Z)) (SMP0663058)

Organism: Rattus norvegicus
Category: Metabolite Pathway / Metabolic
Propagated by homology from SMP0222546

Summary:
Cardiolipin (CL) is an important component of the inner mitochondrial membrane where it constitutes about 20% of the total lipid composition. It is essential for the optimal function of numerous enzymes that are involved in mitochondrial energy metabolism (Wikipedia). Cardiolipin biosynthesis occurs mainly in the mitochondria, but there also exists an alternative synthesis route for CDP-diacylglycerol that takes place in the endoplasmic reticulum. This second route may supplement this pathway. All membrane-localized enzymes are coloured dark green in the image. First, dihydroxyacetone phosphate (or glycerone phosphate) from glycolysis is used by the cytosolic enzyme glycerol-3-phosphate dehydrogenase [NAD(+)] to synthesize sn-glycerol 3-phosphate. Second, the mitochondrial outer membrane enzyme glycerol-3-phosphate acyltransferase esterifies an acyl-group to the sn-1 position of sn-glycerol 3-phosphate to form 1-acyl-sn-glycerol 3-phosphate (lysophosphatidic acid or LPA). Third, the enzyme 1-acyl-sn-glycerol-3-phosphate acyltransferase converts LPA into phosphatidic acid (PA or 1,2-diacyl-sn-glycerol 3-phosphate) by esterifying an acyl-group to the sn-2 position of the glycerol backbone. PA is then transferred to the inner mitochondrial membrane to continue cardiolipin synthesis. Fourth, magnesium-dependent phosphatidate cytidylyltransferase catalyzes the conversion of PA into CDP-diacylglycerol. Fifth, CDP-diacylglycerol--glycerol-3-phosphate 3-phosphatidyltransferase synthesizes phosphatidylglycerophosphate (PGP). Sixth, phosphatidylglycerophosphatase and protein-tyrosine phosphatase dephosphorylates PGP to form phosphatidylglycerol (PG). Last, cardiolipin synthase catalyzes the synthesis of cardiolipin by transferring a phosphatidyl group from a second CDP-diacylglycerol to PG. It requires a divalent metal cation cofactor.

References:
PMID 15057822, PMID 22673903, PMID 15489334, PMID 15632090